Aromatic Compounds Degradation, B Ketoadipate pathway in an organism or community that the file does not name
Subsystem of SRR9220006.asm1 (Gibbons-Lab/2021_microbiome_course_data), a genome-scale metabolic model of an organism or community that the file does not name. It holds 4 reactions and 1 gene.
The model file names no subsystems; reactions are grouped by the subsystem or pathway that their identifiers have in BiGG, VMH, KEGG or MetaCyc, so a group may be only a fragment of its pathway.

1. 3-oxoadipate enol-lactone hydrolase, EC 3.1.1.24
   5-Oxo-4,5-dihydrofuran-2-acetate + H2O -> 3-Oxoadipate + H+  (cytosol)
   Rhea 10184, 10185; KEGG R02991; MetaNetX MNXR102247

2. 3-oxoadipate CoA-transferase, EC 2.8.3.6
   3-Oxoadipate + Succinyl-CoA -> 3-Oxoadipyl-CoA + Succinate  (cytosol)
   Rhea 12048, 12049; KEGG R02990; MetaNetX MNXR94940

3. Protocatechuate 3 4 dioxygenase, EC 1.13.11.3
   3,4-Dihydroxybenzoate + O2 -> Cis,cis-Butadiene-1,2,4-tricarboxylate + 2 H+  (cytosol)
   Rhea 10084, 10085; KEGG R01631; MetaNetX MNXR102399

4. 3 carboxy cis cis muconate cycloisomerase, EC 5.5.1.2
   Cis,cis-Butadiene-1,2,4-tricarboxylate + H+ -> 4-Carboxymuconolactone  (cytosol)
   Genes: k141_27_99
   Rhea 23656, 23657; KEGG R03307; MetaNetX MNXR101765